The Consensus Genome-Scale Metabolic Model of Yeast (SysBioChalmers/MESBcourse): Taurine and hypotaurine metabolism
Organism: an organism or community that the file does not name
3 reactions and 3 genes.

1. g-glutamyltransferase (r_0457), EC 2.3.2.2, 3.4.19.13
   glutathione + L-alanine => L-cysteinylglycine + L-gamma-glutamyl-L-alanine  (cytoplasm)
   Genes: COBRAProtein625 [ECM38]

2. glutamate decarboxylase (r_0469), EC 4.1.1.15
   H+ + L-glutamate => CO2 + gamma-aminobutyrate  (cytoplasm)
   Genes: COBRAProtein699 [GAD1]
   Evidence: PMID 11031268

3. glutamate dehydrogenase (NAD) (r_0470), EC 1.4.1.2
   H2O + L-glutamate + NAD => 2-oxoglutarate + ammonium + H+ + NADH  (cytoplasm)
   Genes: COBRAProtein153 [GDH2]
   Evidence: PMID 14554197

Genes: COBRAProtein625, COBRAProtein699, COBRAProtein153